The Consensus Genome-Scale Metabolic Model of Yeast (hongzhonglu/digital_cell_course): Oxidative phosphorylation
Organism: Saccharomyces cerevisiae S288C
12 reactions and 55 genes.

- ADP [mitochondrion] + 3 H+ [cytoplasm] + phosphate [mitochondrion] → ATP [mitochondrion] + 2 H+ [mitochondrion] + H2O [mitochondrion]. ATP synthase (EC 3.6.3.14), encoded by ATP8 [Q0080] and ATP6 [Q0085] and OLI1 [Q0130] and ATP1 [YBL099W] and ATP3 [YBR039W] and ATP16 [YDL004W] and ATP5 [YDR298C] and ATP17 [YDR377W] and ATP2 [YJR121W] and ATP7 [YKL016C] and ATP14 [YLR295C] and ATP18 [YML081C-A] and ATP4 [YPL078C] and ATP15 [YPL271W] and TIM11 [YDR322C-A] and ATP20 [YPR020W] and ATP19 [YOL077W-A]. PMID 6223276, 10576729.
- diphosphate + H2O → H+ + 2 phosphate in the cytoplasm. inorganic diphosphatase (EC 3.6.1.1), encoded by IPP1 [YBR011C]. PMID 8224193.
- diphosphate + H2O → H+ + 2 phosphate in the mitochondrion. inorganic diphosphatase (EC 3.6.1.1), encoded by PPA2 [YMR267W]. PMID 1648084.
- H+ [cytoplasm] + NADH [cytoplasm] + ubiquinone-6 [mitochondrion] → NAD [cytoplasm] + ubiquinol-6 [mitochondrion]. NADH dehydrogenase, cytosolic/mitochondrial (EC 1.6.5.9), encoded by NDE2 [YDL085W] or NDE1 [YMR145C]. PMID 9733747.
- H+ + NADH + ubiquinone-6 → NAD + ubiquinol-6 in the mitochondrion. NADH:ubiquinone oxidoreductase (EC 1.6.5.9), encoded by NDI1 [YML120C].
- 2 ATP [cytoplasm] + H2O [cytoplasm] → 2 ADP [cytoplasm] + H+ [cytoplasm] + polyphosphate [vacuole]. polyphosphate polymerase, c (EC 2.7.4.1), encoded by VTC4 [YJL012C]. Volatile esters and polyphosphate curation (PR #337)
- H2O + polyphosphate ⇌ H+ + 2 phosphate in the vacuole. polyphosphate phosphohydrolase, v (EC 3.6.1.10, 3.6.1.11), encoded by PPX1 [YHR201C] or PPN1 [YDR452W]. Volatile esters and polyphosphate curation (PR #337)
- H2O + polyphosphate ⇌ H+ + 2 phosphate in the mitochondrion. polyphosphate phosphohydrolase, m (EC 3.6.1.10, 3.6.1.11), encoded by PPX1 [YHR201C] or PPN1 [YDR452W]. Volatile esters and polyphosphate curation (PR #337)
- H2O + polyphosphate ⇌ H+ + 2 phosphate in the nucleus. polyphosphate phosphohydrolase, n (EC 3.6.1.10, 3.6.1.11), encoded by PPX1 [YHR201C] or PPN1 [YDR452W]. Volatile esters and polyphosphate curation (PR #337)
- ferrocytochrome c [mitochondrion] + 1.266 H+ [mitochondrion] + 0.25 oxygen [mitochondrion] → ferricytochrome c [mitochondrion] + 0.633 H+ [cytoplasm] + 0.5 H2O [mitochondrion]. ferrocytochrome-c:oxygen oxidoreductase (EC 1.9.3.1), encoded by (COX1 [Q0045] and COX2 [Q0250] and COX3 [Q0275] and COX9 [YDL067C] and CYC7 [YEL039C] and COX4 [YGL187C] and COX13 [YGL191W] and COX6 [YHR051W] and COX5B [YIL111W] and COX12 [YLR038C] and COX8 [YLR395C] and COX7 [YMR256C]) or (COX1 [Q0045] and COX2 [Q0250] and COX3 [Q0275] and COX9 [YDL067C] and CYC7 [YEL039C] and COX4 [YGL187C] and COX13 [YGL191W] and COX6 [YHR051W] and COX12 [YLR038C] and COX8 [YLR395C] and COX7 [YMR256C] and COX5A [YNL052W]) or (COX1 [Q0045] and COX2 [Q0250] and COX3 [Q0275] and COX9 [YDL067C] and COX4 [YGL187C] and COX13 [YGL191W] and COX6 [YHR051W] and COX5B [YIL111W] and CYC1 [YJR048W] and COX12 [YLR038C] and COX8 [YLR395C] and COX7 [YMR256C]) or (COX1 [Q0045] and COX2 [Q0250] and COX3 [Q0275] and COX9 [YDL067C] and COX4 [YGL187C] and COX13 [YGL191W] and COX6 [YHR051W] and CYC1 [YJR048W] and COX12 [YLR038C] and COX8 [YLR395C] and COX7 [YMR256C] and COX5A [YNL052W]) or (COX1 [Q0045] and COX2 [Q0250] and COX3 [Q0275] and COX9 [YDL067C] and COX23 [YHR116W] and COX20 [YDR231C] and COX18 [YGR062C] and COX16 [YJL003W] and COX11 [YPL132W] and COX19 [YLL018C-A]). PMID 21964735. MetaNetX ID curated (PR #220)
- 2 ferricytochrome c [mitochondrion] + 1.266 H+ [mitochondrion] + ubiquinol-6 [mitochondrion] → 2 ferrocytochrome c [mitochondrion] + 2.532 H+ [cytoplasm] + ubiquinone-6 [mitochondrion]. ubiquinol:ferricytochrome c reductase (EC 1.10.2.2), encoded by (COB [Q0105] and COR1 [YBL045C] and QCR7 [YDR529C] and RIP1 [YEL024W] and CYC7 [YEL039C] and QCR6 [YFR033C] and QCR9 [YGR183C] and QCR10 [YHR001W-A] and QCR8 [YJL166W] and CYT1 [YOR065W] and QCR2 [YPR191W]) or (COB [Q0105] and COR1 [YBL045C] and QCR7 [YDR529C] and RIP1 [YEL024W] and QCR6 [YFR033C] and QCR9 [YGR183C] and QCR10 [YHR001W-A] and QCR8 [YJL166W] and CYC1 [YJR048W] and CYT1 [YOR065W] and QCR2 [YPR191W]).
- 2 ferricytochrome c [mitochondrion] + 2 thiosulfate [cytoplasm] ⇌ 2 ferrocytochrome c [mitochondrion] + tetrathionate [cytoplasm]. thiosulfate:ferricytochrome-c oxidoreductase (EC 1.8.2.2), no gene assigned. added after the Biolog update (PR #149); R00029;tetrathionate_S Source | MetaNetX ID curated (PR #220) | KEGG ID curated (PR #220) | model.S(2597,3743) curated (PR #222) | model.S(2598,3743) curated (PR #222)

Genes: ATP8, ATP6, OLI1, ATP1, ATP3, ATP16, ATP5, ATP17, ATP2, ATP7, ATP14, ATP18, ATP4, ATP15, TIM11, ATP20, ATP19, COX1, COX2, COX3, COX9, CYC7, COX4, COX13, COX6, COX5B, COX12, COX8, COX7, COX5A, CYC1, COX23, COX20, COX18, COX16, COX11, COX19, COB, COR1, QCR7, RIP1, QCR6, QCR9, QCR10, QCR8, CYT1, QCR2, IPP1, PPA2, NDE2, NDE1, NDI1, VTC4, PPX1, PPN1